EMBL GEMs Clostridium butyricum KNU L09: Methylglyoxal Metabolism
Organism: Clostridium butyricum KNU L09
5 reactions and 8 genes.
The model file names no subsystems; reactions are grouped by the subsystem or pathway that their identifiers have in BiGG, VMH, KEGG or MetaCyc, so a group may be only a fragment of its pathway.

- Dihydroxyacetone phosphate → Methylglyoxal + Phosphate in the cytosol. Methylglyoxal synthase (EC 4.2.3.3), encoded by WP_003412115.1 or WP_058141721.1 (can also be spontaneous).
- H+ + Methylglyoxal + Nicotinamide adenine dinucleotide phosphate - reduced → Acetol + Nicotinamide adenine dinucleotide phosphate in the cytosol. Aldose reductase (methylglyoxal) (EC 1.1.1.-), encoded by FF104_RS19915 [WP_002581374_1] or FF104_RS07625 [WP_035762910_1].
- H+ + Methylglyoxal + Nicotinamide adenine dinucleotide - reduced → D-Lactaldehyde + Nicotinamide adenine dinucleotide in the cytosol. D-Lactaldehyde:NAD+ 1-oxidoreductase (EC 1.1.1.79), encoded by WP_027635348.1.
- Reduced glutathione + Methylglyoxal → (R)-S-Lactoylglutathione in the cytosol. Lactoylglutathione lyase (EC 4.4.1.5), encoded by WP_002579893.1 or WP_058877167.1.
- H2O + (R)-S-Lactoylglutathione → Reduced glutathione + H+ + D-Lactate in the cytosol. Hydroxyacylglutathione hydrolase (EC 3.1.2.6), encoded by WP_058142154.1.

Genes: FF104_RS19915, FF104_RS07625, WP_058142154.1, WP_027635348.1, WP_002579893.1, WP_058877167.1, WP_003412115.1, WP_058141721.1